One subsystem of akk_GCF_018847135.1 (Zhangjyfree/fast-mic-manuscript), a genome-scale metabolic model of an organism or community that the file does not name: 9 reactions and 10 genes.

- H2O + 2 ATP + L-Glutamine + H2CO3 → Phosphate + 2 H+ + 2 ADP + Carbamoylphosphate + L-Glutamate in the cytosol. hydrogen-carbonate:L-glutamine amido-ligase (ADP-forming, carbamate-phosphorylating) (EC 6.3.5.5), encoded by (NZ_CP072025_1_412 or NZ_CP072025_1_694) and NZ_CP072025_1_413. KEGG R00575; MetaNetX MNXR96485.
- Acetyl-CoA + L-Glutamate → H+ + CoA + N-Acetyl-L-glutamate in the cytosol. Acetyl-CoA:L-glutamate N-acetyltransferase (EC 2.3.1.1), encoded by NZ_CP072025_1_1570 or NZ_CP072025_1_987. KEGG R00259; MetaNetX MNXR95259.
- ATP + N-Acetyl-L-glutamate ⇌ ADP + n-acetylglutamyl-phosphate in the cytosol. ATP:N-acetyl-L-glutamate 5-phosphotransferase (EC 2.7.2.8), encoded by NZ_CP072025_1_1341. KEGG R02649; MetaNetX MNXR95256.
- Phosphate + NADP + 2-Acetamido-5-oxopentanoate ⇌ H+ + NADPH + n-acetylglutamyl-phosphate in the cytosol. N-acetyl-L-glutamate-5-semialdehyde:NADP+ 5-oxidoreductase (phosphrylating) (EC 1.2.1.38), encoded by NZ_CP072025_1_1569. KEGG R03443; MetaNetX MNXR95530.
- 2-Oxoglutarate + N-Acetylornithine ⇌ L-Glutamate + 2-Acetamido-5-oxopentanoate in the cytosol. N2-Acetyl-L-ornithine:2-oxoglutarate aminotransferase (EC 2.6.1.11), encoded by NZ_CP072025_1_1022. KEGG R02283; MetaNetX MNXR95388.
- Carbamoylphosphate + Ornithine → Phosphate + H+ + Citrulline in the cytosol. Carbamoyl-phosphate:L-ornithine carbamoyltransferase (EC 2.1.3.3), encoded by NZ_CP072025_1_2013. KEGG R01398; MetaNetX MNXR102137.
- ATP + L-Aspartate + Citrulline → PPi + 2 H+ + AMP + L-Argininosuccinate in the cytosol. L-Citrulline:L-aspartate ligase (AMP-forming) (EC 6.3.4.5), encoded by NZ_CP072025_1_636. MetaNetX MNXR95949.
- L-Argininosuccinate ⇌ Fumarate + L-Arginine in the cytosol. 2-(Nomega-L-arginino)succinate arginine-lyase (fumarate-forming) (EC 4.3.2.1), encoded by NZ_CP072025_1_987. MetaNetX MNXR95948.
- NH3 + 2 ATP + H2CO3 → Phosphate + 2 H+ + 2 ADP + Carbamoylphosphate in the cytosol. rxn07456 (EC 6.3.5.5), encoded by (NZ_CP072025_1_412 or NZ_CP072025_1_694) and NZ_CP072025_1_413. KEGG R07641; MetaNetX MNXR96486.

Genes: NZ_CP072025_1_1570, NZ_CP072025_1_987, NZ_CP072025_1_412, NZ_CP072025_1_694, NZ_CP072025_1_413, NZ_CP072025_1_2013, NZ_CP072025_1_636, NZ_CP072025_1_1022, NZ_CP072025_1_1341, NZ_CP072025_1_1569

Subsystem: L-arginine biosynthesis I (via L-ornithine)